Glutamate metabolism in an organism or community that the file does not name
Subsystem of SRR9219875.asm1 (Gibbons-Lab/2021_microbiome_course_data), a genome-scale metabolic model of an organism or community that the file does not name. It holds 8 reactions and 16 genes.
The model file names no subsystems; reactions are grouped by the subsystem or pathway that their identifiers have in BiGG, VMH, KEGG or MetaCyc, so a group may be only a fragment of its pathway.

1. Glutaminase, EC 1.4.1.13, 1.4.7.1, 3.5.1.2, 3.5.1.38, 4.3.3.6, 6.3.4.2, 6.3.5.2, 6.3.5.4, 6.3.5.5
   L-Glutamine + H2O => L-Glutamate + Ammonium  (periplasm)
   Genes: k141_44_33

2. UDP N acetylglucosamine diphosphorylase, EC 2.7.7.23
   N-Acetyl-D-glucosamine 1-phosphate + H+ + UTP <=> Diphosphate + UDP-N-acetyl-D-galactosamine  (cytosol)
   Genes: k141_29_4

3. Glutamine synthetase, EC 6.3.1.2
   ATP + L-Glutamate + Ammonium => ADP + L-Glutamine + H+ + Phosphate  (cytosol)
   Genes: k141_21_24

4. Glutaminase, EC 1.4.1.13, 1.4.7.1, 3.5.1.2, 3.5.1.38, 4.3.3.6, 6.3.4.2, 6.3.5.2, 6.3.5.4, 6.3.5.5
   L-Glutamine + H2O => L-Glutamate + Ammonium  (cytosol)
   Genes: k141_29_9 or k141_2_11 or k141_2_12 or k141_33_40 or k141_44_32 or (k141_39_34 and k141_39_35)

5. Glutamate dehydrogenase  NAD, EC 1.4.1.2, 1.4.1.3, 1.4.1.4
   L-Glutamate + H2O + NAD+ <=> 2-Oxoglutarate + H+ + NADH + Ammonium  (cytosol)
   Genes: k141_14_60

6. Glutamate dehydrogenase (NADP), EC 1.4.1.13, 1.4.1.3, 1.4.1.4
   L-Glutamate + H2O + NADP+ <=> 2-Oxoglutarate + H+ + NADPH + Ammonium  (cytosol)
   Genes: k141_14_60 or (k141_29_9 and k141_56_79)

7. Glutamate synthase  NADH2, EC 1.4.1.14
   2-Oxoglutarate + L-Glutamine + H+ + NADH => 2 L-Glutamate + NAD+  (cytosol)
   Genes: k141_19_44 or k141_29_9 or k141_56_79 or (k141_14_40 and k141_56_79) or (k141_56_78 and k141_56_79)

8. Glutamate synthase (NADPH), EC 1.4.1.13
   2-Oxoglutarate + L-Glutamine + H+ + NADPH => 2 L-Glutamate + NADP+  (cytosol)
   Genes: k141_19_44 or k141_29_9 or k141_34_37 or k141_56_79 or (k141_29_9 and k141_56_79) or (k141_56_78 and k141_56_79)

Genes: k141_21_24, k141_14_60, k141_29_9, k141_56_79, k141_2_11, k141_2_12, k141_33_40, k141_44_32, k141_39_34, k141_39_35, k141_44_33, k141_19_44, k141_14_40, k141_56_78, k141_34_37, k141_29_4